De Novo Triacylglycerol Biosynthesis TG(22:0/12:0/10:0) (SMP0139357, PW141025)

Organism: Mus musculus
Category: Metabolite Pathway / Metabolic
Propagated by homology from PW027498

Description
A triglyceride (TG, triacylglycerol, TAG, or triacylglyceride) is an ester derived from glycerol and three fatty acids. Triglycerides are the main constituents of body fat in humans and other animals, as well as vegetable fat. They are also present in the blood to enable the bidirectional transference of adipose fat and blood glucose from the liver, and are a major component of human skin oils. (Wikipedia) De novo biosynthesis of triglycerides is also known as the phosphatidic acid pathway, and it is mainly associated with the liver and adipose tissue. All membrane-localized enzymes are coloured dark green in the image. First, dihydroxyacetone phosphate (or glycerone phosphate) from glycolysis is used by the cytosolic enzyme glycerol-3-phosphate dehydrogenase [NAD(+)] to synthesize sn-glycerol 3-phosphate. Second, the mitochondrial outer membrane enzyme glycerol-3-phosphate acyltransferase esterifies an acyl-group to the sn-1 position of sn-glycerol 3-phosphate to form 1-acyl-sn-glycerol 3-phosphate (lysophosphatidic acid or LPA). The next three steps are localized to the endoplasmic reticulum membrane. The enzyme 1-acyl-sn-glycerol-3-phosphate acyltransferase converts LPA into phosphatidic acid (1,2-diacyl-sn-glycerol 3-phosphate) by esterifying an acyl-group to the sn-2 position of the glycerol backbone. Next, magnesium-dependent phosphatidate phosphatase catalyzes the conversion of phosphatidic acid into diacylglycerol. Last, the enzyme diacylglycerol O-acyltransferase synthesizes triacylglycerol from diacylglycerol and a fatty acyl-CoA.

Reactions among these elements
1. Dihydroxyacetone phosphate + NADH => Glycerol 3-phosphate + NAD; catalysed by Glycerol-3-phosphate dehydrogenase [NAD(+)], cytoplasmic (Gpd1)
2. Docosanoyl-CoA + Glycerol 3-phosphate => Coenzyme A + LysoPA(22:0/0:0); catalysed by Glycerol-3-phosphate acyltransferase (Gpam)
3. LysoPA(22:0/0:0) + Lauroyl-CoA => Coenzyme A + PA(22:0/12:0); catalysed by 1-Acyl-sn-glycerol-3-phosphate acyltransferase (Agpat2)
4. PA(22:0/12:0) + Water => DG(22:0/12:0/0:0) + Phosphate; catalysed by Phosphatidate phosphatase (Lpin1)
5. DG(22:0/12:0/0:0) + Decanoyl-CoA => TG(22:0/12:0/10:0) + Coenzyme A; catalysed by Diacylglycerol O-acyltransferase

Proteins
Glycerol-3-phosphate dehydrogenase [NAD(+)], cytoplasmic (Gpd1, P13707); Glycerol-3-phosphate dehydrogenase [NAD(+)], cytoplasmic (Gpd1, Q5DTS5); Glycerol-3-phosphate acyltransferase; 1-acyl-sn-glycerol-3-phosphate acyltransferase

Genes in the diagram
Gpam, Agpat1, Lpin1, Dgat1

Metabolites
Coenzyme A; Decanoyl-CoA; DG(22:0/12:0/0:0); Dihydroxyacetone phosphate; Docosanoyl-CoA; Glycerol 3-phosphate; Hydrogen Ion; Lauroyl-CoA; LysoPA(22:0/0:0); NAD; NADH; PA(22:0/12:0); Phosphate; TG(22:0/12:0/10:0); Water

References
PMID 3027100, PMID 3755721, PMID 3015943, PMID 1721057, PMID 16682971, PMID 16141072, PMID 9299423, PMID 14656967, PMID 15367102, PMID 11792863, PMID 11138012, PMID 9789033